Peptidoglycan biosynthesis in Anaerococcus senegalensis JC48
Subsystem of 1033733.3 (emmamglass/ProbioticsAndWomensHealth), a genome-scale metabolic model of Anaerococcus senegalensis JC48. It holds 8 reactions and 7 genes.
The model file names no subsystems; reactions are grouped by the subsystem or pathway that their identifiers have in BiGG, VMH, KEGG or MetaCyc, so a group may be only a fragment of its pathway.
Identifiers like clt:CM240_0432 are KEGG genes, often of other species, which seem to stand in for this genome's matching genes.

reaction | equation | compartment | EC | gene rule | PMID
rxn03901_c: Undecaprenyl-diphosphate phosphohydrolase | Bactoprenyl diphosphate + H2O -> Undecaprenylphosphate + Phosphate + 2 H+ | cytosol | 3.6.1.27 | clt:CM240_0432 or apr:Apre_0234 | -
rxn03903_c: Udpmurac(Oyl-L-Ala-D-Gamma-Glu-L-Lys-D-Ala-D-Ala):Undecaprenyl-Phosphate Phospho-N-Acetylmuramoyl-Pentapeptide-Transferase | UDPMurAc(oyl-L-Ala-D-gamma-Glu-L-Lys-D-Ala-D-Ala) + Undecaprenylphosphate <-> MurAc(oyl-L-Ala-D-gamma-Glu-L-Lys-D-Ala-D-Ala)-diphospho- undecaprenol + UMP | cytosol | 2.7.8.13 | apr:Apre_1205 | -
rxn03904_c: Udp-N-Acetylmuramoyl-L-Alanyl-Gamma-D-Glutamyl-Meso-2,6-Diaminopimeloyl-D-Alanyl-D-Alanine:Undecaprenyl-Phosphate Phospho-N-Acetylmuramoyl-Pentapeptide-Transferase | Undecaprenylphosphate + UDP-N-acetylmuramoyl-L-alanyl-D-glutamyl-6-carboxy-L-lysyl-D-alanyl- D-alanine <-> Undecaprenyl-diphospho-N-acetylmuramoyl-L-alanyl-D-glutamyl-meso-2-6-diaminopimeloyl-D-alanyl-D-alanine + UMP | cytosol | 2.7.8.13 | apr:Apre_1205 | -
rxn03408_c: Udp-N-Acetyl-D-Glucosamine:Undecaprenyl-Diphospho-N-Acetylmuramoyl-L-Alanyl-Gamma-D-Glutamyl-Meso-2,6-Diaminopimeloyl-D-Alanyl-D-Alanine 4-Beta-N-Acetylglucosaminlytransferase | Undecaprenyl-diphospho-N-acetylmuramoyl-L-alanyl-D-glutamyl-meso-2-6-diaminopimeloyl-D-alanyl-D-alanine + UDP-N-acetylglucosamine <-> Undecaprenyl-diphospho-N-acetylmuramoyl--N-acetylglucosamine-L-ala-D-glu-meso-2-6-diaminopimeloyl-D-ala-D-ala + UDP | cytosol | 2.4.1.227 | apr:Apre_1203 | -
rxn03933_c: Udp-N-Acetyl-D-Glucosamine:N-Acetyl-Alpha-D-Muramyl(Oyl-L-Ala-Gamma-D-Glu-L-Lys-D-Ala-D-Ala)-Diphosphoundecaprenol 4-Beta-N-Acetylglucosaminlytransferase | UDP-N-acetylglucosamine + MurAc(oyl-L-Ala-D-gamma-Glu-L-Lys-D-Ala-D-Ala)-diphospho- undecaprenol <-> Undecaprenyl-diphospho-N-acetylmuramoyl-(N-acetylglucosamine)-L-alanyl-gamma-D-glutamyl-L-lysyl-D-alanyl-D-alanine + UDP | cytosol | 2.4.1.227 | apr:Apre_1203 | -
rxn03140_c: Udp-N-Acetylmuramoyl-L-Alanyl-D-Glutamyl-L-Lysine:Alanyl-D-Alanine Ligase (Adp-Forming) | UDP-N-acetylmuramoyl-L-alanyl-D-glutamyl-L-lysine + ATP + Ala-Ala <-> UDP-N-acetylmuramoyl-L-alanyl-D-glutamyl-L-lysyl-D-alanyl-D-alanine + ADP + Phosphate + H+ | cytosol | 6.3.2.10 | slac:SKTS_14590 or dsf:UWK_01734 or apr:Apre_0436 | -
rxn02010_c: UDP-N-acetylmuramoyl-L-alanyl-D-glutamate:L-lysine ligase | L-Lysine + ATP + UDP-N-acetylmuramoyl-L-alanyl-D-glutamate -> UDP-N-acetylmuramoyl-L-alanyl-gamma-D-glutamyl-L-lysine + ADP + Phosphate + H+ | cytosol | 6.3.2.7 | - | -
rxn03141_c: UDP-N-acetylmuramoyl-L-alanyl-D-glutamyl-L-lysine:alanyl-D-alanine | UDP-N-acetylmuramoyl-L-alanyl-gamma-D-glutamyl-L-lysine + ATP + Ala-Ala -> UDPMurAc(oyl-L-Ala-D-gamma-Glu-L-Lys-D-Ala-D-Ala) + ADP + Phosphate + H+ | cytosol | 6.3.2.10 | - | -